EMBL GEMs Staphylococcus pseudintermedius HKU10 03, a genome-scale metabolic model of Staphylococcus pseudintermedius HKU10 03: subsystems with one or two reactions
The model file names no subsystems; reactions are grouped by the subsystem or pathway that their identifiers have in BiGG, VMH, KEGG or MetaCyc, so a group may be only a fragment of its pathway.

Tyrosine metabolism
1. 5 carboxymethyl 2 hydroxymuconate delta isomerase (5CM2HMUDI), EC 5.3.3.10
   5-Carboxymethyl-2-hydroxymuconate -> 5-Carboxy-2-oxohept-3-enedioate  (cytosol)
2. 2-hydroxyhepta-2,4-diene-1,7-dioate isomerase (HHDDI)
   2-Hydroxyhepta-2-4-dienedioate <-> 2-Oxohept-3-ene-1,7-dioate  (cytosol)
   Genes: P3U61_RS08925 [WP_014614394_1]

Carbohydrate Metabolism
1. Acetolactate decarboxylase (ACLDC), EC 4.1.1.5
   (S)-2-Acetolactate + H+ -> CO2 + R Acetoin  (cytosol)
   Genes: WP_015728611.1

Fatty Acid Degradation
1. Acyl-CoA dehydrogenase (butanoyl-CoA) (ACOAD1), EC 1.3.99.2
   Crotonoyl-CoA + H+ + NADH -> Butanoyl-CoA + NAD+  (cytosol)
   Genes: P3U61_RS02360 [WP_015729536_1]
2. Acyl-CoA dehydrogenase (hexanoyl-CoA) (ACOAD2), EC 1.3.1.44
   H+ + Trans-Hex-2-enoyl-CoA + NADH -> Hexanoyl-CoA (n-C6:0CoA) + NAD+  (cytosol)
   Genes: P3U61_RS02360 [WP_015729536_1]

Vitamins & Cofactor Biosynthesis
1. [acyl-carrier-protein] phosphodiesterase (ACPpds), EC 3.1.4.14
   Acyl carrier protein + H2O -> Apoprotein + H+ + Pantetheine 4'-phosphate  (cytosol)
   Genes: P3U61_RS00645 [WP_014612789_1]

Alternate Carbon, Butanediol Metabolism
1. Acetoin dehydrogenase (ACTD2)
   CoA + NAD+ + R Acetoin -> Acetaldehyde + Acetyl-CoA + H+ + NADH  (cytosol)

Pyruvate Met
1. Acylphosphatase (2) (ACYP_2), EC 3.6.1.7
   Acetyl phosphate + H2O -> Acetate + H+ + Phosphate  (cytosol)
   Genes: P3U61_RS06735 [WP_014613943_1]

Nucleotides and nucleic acids
1. Deoxycytidine kinase (ADADir), EC 2.7.1.145, 2.7.1.213, 2.7.1.74
   ATP + Deoxycytidine -> ADP + DCMP + H+  (cytosol)
   Genes: WP_015728623.1
2. Deoxyinosine kinase (DINSK)
   ATP + Deoxyinosine -> ADP + DIMP  (cytosol)
   Genes: WP_015728624.1

Nucleotides
1. Adenylate kinase (d form) (ADKd)
   DAMP + DATP <-> 2 DADP  (cytosol)
   Genes: P3U61_RS02680 [WP_014613233_1]
2. Adenylate kinase (CYTK2_1)
   CTP + DCMP <-> CDP + DCDP  (cytosol)

Coenzymes and prosthetic groups
1. 4 amino 5 hydroxymethyl 2 methylpyrimidine synthetase (AHMMPS_1)
   5-amino-1-(5-phospho-D-ribosyl)imidazole + H2O -> 4-Amino-5-hydroxymethyl-2-methylpyrimidine + Glycolaldehyde + 0.5 O2 + Phosphate  (cytosol)
   Genes: WP_015729704.1
2. Biotin synthase (BTS_1), EC 2.8.1.6
   Dethiobiotin + 2 Sulfur -> Biotin + H+ + Hydrogen sulfide  (cytosol)

Stickland Reaction
1. D-alanine transaminase (ALATA_D), EC 2.6.1.21
   2-Oxoglutarate + D-Alanine <-> D-Glutamate + Pyruvate  (cytosol)
   Genes: dat [WP_014613618_1]

Glycerolipid metabolism
1. Alcohol dehydrogenase  glycerol  NADP (ALCD19y), EC 1.1.1.72
   D-Glyceraldehyde + H+ + NADPH -> Glycerol + NADP+  (cytosol)
   Genes: P3U61_RS06325 [WP_015729146_1]
2. Dihydroxyacetone kinase (DHAK), EC 2.7.1.29
   ATP + Dihydroxyacetone -> ADP + Dihydroxyacetone phosphate + H+  (cytosol)
   Genes: WP_015729675.1

Ubiquinone Biosynthesis
1. S-adenosylmethione:2-demthylmenaquinone methyltransferase (menaquinone 8) (AMMQT8)
   2-Demethylmenaquinone 8 + S-Adenosyl-L-methionine + H+ -> S-Adenosyl-L-homocysteine + Menaquinol 8  (cytosol)

Urea cycle/amino group metabolism
1. Arginase (ARGN), EC 3.5.3.1
   L-Arginine + H2O -> Ornithine + Urea  (cytosol)
   Genes: WP_015729471.1

ARG transport
1. Arginine/ornithine antiporter (ARGORNt7)
   Ornithine [cytosol] + L-Arginine [extracellular space] <-> L-Arginine [cytosol] + Ornithine [extracellular space]
   Genes: arcD [WP_014612717_1]

Glycine, serine and threonine metabolism
1. Betaine-aldehyde dehydrogenase (BETALDHx), EC 1.2.1.8
   Betaine aldehyde + H2O + NAD+ -> Glycine betaine + 2 H+ + NADH  (cytosol)
   Genes: WP_015729692.1
2. Glycine-cleavage complex (GCCa), EC 1.4.4.2
   Glycine + H+ + Lipoylprotein -> CO2 + S Aminomethyldihydrolipoylprotein  (cytosol)
   Genes: WP_014613828.1 and gcvPB [WP_015729160_1]

Alternate Carbon and Nitrogen source, Amines and Polyamines Metabolism
1. Betaine-aldehyde dehydrogenase (BETALDHy), EC 1.2.1.8
   Betaine aldehyde + H2O + NADP+ -> Glycine betaine + 2 H+ + NADPH  (cytosol)
   Genes: WP_015729692.1
2. CHOLINE-SULFATASE-RXN (CHOLSH), EC 3.1.6.6
   H2O + Choline sulfate -> Choline + H+ + Sulfate  (cytosol)
   Genes: WP_015728907.1

Lipid & Cell Wall Metabolism
1. CDP-Diacylglycerol pyrophostatase (Saureus) (CDAPPA_SA)
   H2O + 0.02 CDPdiacylglycerol (Saureus) -> CMP + 2 H+ + 0.02 Phosphatidate (Saureus)  (cytosol)
2. CDP-Diacylglycerol synthetase (Saureus) (DASYN_SA)
   CTP + H+ + 0.02 Phosphatidate (Saureus) <-> Diphosphate + 0.02 CDPdiacylglycerol (Saureus)  (cytosol)
   Genes: P3U61_RS07355 [WP_014614077_1]

Transport, ABC system
1. Choline sulfate ABC transporter (CHOLSabc)
   ATP [cytosol] + H2O [cytosol] + Choline sulfate [periplasm] -> ADP [cytosol] + H+ [cytosol] + Phosphate [cytosol] + Choline sulfate [cytosol]

Nucleotide Metabolism
1. CTP synthase  NH3 (CTPS1), EC 6.3.4.2
   ATP + Ammonium + UTP -> ADP + CTP + 2 H+ + Phosphate  (cytosol)
   Genes: P3U61_RS03435 [WP_014613321_1]
2. 5-Methylcytosine aminohydrolase (MCSNAH), EC 3.5.4.1
   H+ + H2O + 5-Methylcytosine <-> Ammonium + Thymine  (cytosol)
   Genes: WP_015728625.1

Riboflavin metabolism
1. GTP cyclohydrolase II (GTPCII)
   GTP + 3 H2O -> Formate + 2 H+ + Diphosphate + 2 5 Diamino 6 hydroxy 4 5 phosphoribosylamino pyrimidine  (cytosol)
   Genes: WP_014613599.1
2. Diaminohydroxyphosphoribosylaminopyrimidine deaminase (DHPPDA)
   H+ + H2O + 2 5 Diamino 6 hydroxy 4 5 phosphoribosylamino pyrimidine -> 5-Amino-6-(5'-phosphoribosylamino)uracil + Ammonium  (cytosol)
   Genes: ribD [WP_014613597_1]

Polyprenyl Metabolism
1. Decaprenyl synthase (DPPS), EC 2.5.1.91
   Farnesyl diphosphate + 7 Isopentenyl diphosphate -> 7 Diphosphate + All trans Decaprenyl diphosphate  (cytosol)
2. Undecaprenyl-diphosphate synthase (UDPDPS)
   Isopentenyl diphosphate + All trans Decaprenyl diphosphate -> Diphosphate + Undecaprenyl diphosphate  (cytosol)
   Genes: WP_015729044.1

Fatty acid activation
1. Fatty acid  CoA ligase  hexadecanoate (FACOAL160), EC 6.2.1.3
   ATP + CoA + Hexadecanoate (n-C16:0) -> AMP + Palmitoyl-CoA (n-C16:0CoA) + Diphosphate  (cytosol)
   Genes: WP_015729735.1

Phosphate and sulfur
1. FMN dependent monooxygenase  butanesulfonate (FDMO2_1)
   O2 + Butanesulfonate + Flavin mononucleotide reduced -> Butanal + FMN + H+ + H2O + Sulfite  (cytosol)

Energy Metabolism
1. Quinon:iron(III) oxidoreductase (FERIRDe)
   2 Fe3+ [extracellular space] + Ubiquinol [cytosol] -> 2 Fe2+ [extracellular space] + 2 H+ [extracellular space] + Ubiquinone [cytosol]

Membrane bioenergetics
1. FMN reductase  NADPH dependent (FMNRy)
   FMN + H+ + NADPH -> NADP+ + Flavin mononucleotide reduced  (cytosol)
   Genes: WP_015728527.1

Respiratory chain
1. FRDO, EC 1.18.1.2
   NADP+ + Reduced ferredoxin <-> H+ + NADPH + Oxidized ferredoxin  (cytosol)

Putative Transporters
1. D-galactarte transport via proton symport, reversible (GALCTt2r)
   D-Galactarate [extracellular space] + H+ [extracellular space] <-> D-Galactarate [cytosol] + H+ [cytosol]
   Genes: P3U61_RS01675 [WP_014613004_1]
2. D-glucarate transport via proton symport, reversible (GLCRt2r)
   D-Glucarate [extracellular space] + H+ [extracellular space] <-> D-Glucarate [cytosol] + H+ [cytosol]
   Genes: P3U61_RS01675 [WP_014613004_1]

One carbon pool by folate
1. Glycine cleavage complex (GCCb), EC 2.1.2.10
   5,6,7,8-Tetrahydrofolate + S Aminomethyldihydrolipoylprotein -> 5,10-Methylenetetrahydrofolate + Ammonium + Dihydrolipolprotein  (cytosol)
   Genes: gcvH [WP_014614456_1] and WP_015729161.1

Glyoxylate and dicarboxylate metabolism
1. Glycolate oxidase (GLYCTO1), EC 1.1.3.15
   Glycolate + O2 -> Glyoxylate + Hydrogen peroxide  (cytosol)
   Genes: WP_015729622.1
2. Glycine oxidase (GLYO1), EC 1.4.3.19, 1.4.3.3
   Glycine + H2O + O2 -> Glyoxylate + Hydrogen peroxide + Ammonium  (cytosol)
   Genes: WP_015728532.1

Calvin cycle/Pentose phosphate pathway
1. Glyoxalase I; Ni-dependent (GLYOX_1), EC 4.4.1.5
   (R)-S-Lactoylglutathione <-> Reduced glutathione + Methylglyoxal  (cytosol)

Glutathione metabolism
1. Glutathione peridoxase (GTHPi), EC 1.11.1.9
   2 Reduced glutathione + Hydrogen peroxide -> Oxidized glutathione + 2 H2O  (cytosol)
   Genes: P3U61_RS07115 [WP_014614023_1]

Central Metabolism
1. Inositol 2-dehydrogenase (INS2D), EC 1.1.1.18
   Myo-Inositol + NAD+ -> H+ + NADH + 2-Inosose  (cytosol)
   Genes: WP_015729785.1
2. Pyruvate,phosphate dikinase. (PPDK), EC 2.7.9.1
   ATP + Phosphate + Pyruvate -> AMP + H+ + Phosphoenolpyruvate + Diphosphate  (cytosol)
   Genes: WP_015728560.1

Lipids
1. B-ketoacyl synthetase (n-C14:0) (KAS2), EC 2.3.1.41
   Acetyl-CoA + 17 H+ + 6 Malonyl-CoA + 12 NADPH -> 6 CO2 + 7 CoA + 5 H2O + 12 NADP+ + Tetradecanoate (n-C14:0)  (cytosol)
   Genes: P3U61_RS08875 [WP_014614383_1] and WP_015728877.1

Fatty acid elongation
1. B-ketoacyl synthetase (palmitate, n-C16:0) (KAS8), EC 2.3.1.85
   Acetyl-CoA + 20 H+ + 7 Malonyl-CoA + 14 NADPH -> 7 CO2 + 8 CoA + 6 H2O + Hexadecanoate (n-C16:0) + 14 NADP+  (cytosol)
   Genes: P3U61_RS08875 [WP_014614383_1] and WP_015728877.1

ATP-driven transport
1. L-lysine transport via ABC system (LYSabc), EC 3.6.3.21
   ATP [cytosol] + H2O [cytosol] + L-Lysine [extracellular space] -> ADP [cytosol] + H+ [cytosol] + L-Lysine [cytosol] + Phosphate [cytosol]
   Genes: P3U61_RS06985 [WP_014613995_1] or WP_015729290.1

Inositol phosphate metabolism
1. Myo Inositol 1 phosphate synthase (MI1PS), EC 5.5.1.4
   D-Glucose 6-phosphate -> 1D-myo-Inositol 1-phosphate  (cytosol)

Vitamins and Cofactor Biosynthesis
1. 5,10-methylenetetrahydrofolate reductase (FADH2) (MTHFR), EC 1.7.99.5
   FADH2 + H+ + 5,10-Methylenetetrahydrofolate -> 5-Methyltetrahydrofolate + FAD  (cytosol)

Wood Ljungadhl Pathway
1. 5,10-methylenetetrahydrofolate reductase (Ferredoxin) Electron bifurcating (MTHFR5)
   H+ + 5,10-Methylenetetrahydrofolate + 2 NADH + Ferredoxin (oxidized form 4:2) <-> 5-Methyltetrahydrofolate + 2 NAD+ + Ferredoxin (reduced form 4:2)  (cytosol)

Nicotinate and nicotinamide metabolism
1. NAPRTase (NAPRT), EC 2.4.2.11
   H+ + Nicotinate + 5-Phospho-alpha-D-ribose 1-diphosphate -> Nicotinate D-ribonucleotide + Diphosphate  (cytosol)
   Genes: P3U61_RS04075 [WP_014613446_1]

Biomass and maintenance functions
1. Nucleoside-triphosphatase (ATP) (NTP1), EC 3.6.4.9
   ATP + H2O -> ADP + H+ + Phosphate  (cytosol)
   Genes: rsgA [WP_014614136_1] or ftsH [WP_015728595_1] or WP_015729252.1
2. ATP maintenance requirement (ATPM), EC 3.6.1.15, 3.6.1.3, 3.6.1.5
   ATP + H2O -> ADP + H+ + Phosphate  (cytosol)
   Genes: none (spontaneous)

Nitrite metabolism
1. NTRARz
   Nitrate + Reduced thioredoxin -> H2O + Nitrite + Oxidized thioredoxin  (cytosol)
   Genes: ahpC [WP_014614909_1]

Sulfur metabolism
1. PAPSSH, EC 3.6.2.2
   H2O + 3'-Phosphoadenylyl sulfate -> 2 H+ + Adenosine 3',5'-bisphosphate + Sulfate  (cytosol)
2. Thiosulfate Reductase (TSULR3e), EC 2.8.1.3
   2 Reduced glutathione + Thiosulfate <-> Oxidized glutathione + Hydrogen sulfide + Sulfite  (cytosol)

Respiration
1. Polyphosphate kinase (PPK2r)
   ATP + Diphosphate -> ADP + Inorganic triphosphate  (cytosol)
   Genes: WP_014613536.1 or WP_015729632.1
2. Polyphosphate kinase (PPKr)
   ATP + Phosphate -> ADP + Diphosphate  (cytosol)
   Genes: WP_015729632.1

Raffinose Metabolism
1. Raffinose hydrolyzing enzyme (RAFH), EC 3.2.1.26
   H2O + Raffinose -> D-Fructose + Melibiose  (cytosol)
   Genes: WP_014613409.1

Fructose and mannose metabolism
1. D sorbitol dehydrogenase  D fructose producing (SBTD_D2), EC 1.1.1.15
   NAD+ + D-Sorbitol -> D-Fructose + H+ + NADH  (cytosol)

Secondary transporters
1. D sorbitol transport in via proton symport (SBTt2)
   H+ [extracellular space] + D-Sorbitol [extracellular space] -> H+ [cytosol] + D-Sorbitol [cytosol]
   Genes: WP_015728891.1

Alanine, aspartate and glutamate metabolism
1. Serine-pyruvate aminotransferase (SPTc), EC 2.6.1.51
   Pyruvate + L-Serine <-> L-Alanine + Hydroxypyruvate  (cytosol)

FUM transport
1. Succinate:fumarate antiporter (SUCFUMt)
   Succinate [cytosol] + Fumarate [extracellular space] <-> Fumarate [cytosol] + Succinate [extracellular space]
   Genes: WP_014612870.1

SUC transport
1. Sucrose transport in via ABC transport (SUCRabc)
   ATP [cytosol] + H2O [cytosol] + Sucrose [extracellular space] -> ADP [cytosol] + H+ [cytosol] + Phosphate [cytosol] + Sucrose [cytosol]

Cofactor and Prosthetic Group Metabolism
1. Hydrogen peroxide reductase (thioredoxin) (THIORDXi), EC 1.11.1.16
   Hydrogen peroxide + Reduced thioredoxin -> 2 H2O + Oxidized thioredoxin  (cytosol)
   Genes: (bcp [WP_014613508_1] and trxA [WP_014614204_1]) or (P3U61_RS05080 [WP_014613624_1] and ahpC [WP_014614909_1])

Thiamine metabolism
1. Thiaminase (TMN), EC 3.5.99.2
   H2O + Thiamin -> 4-Amino-5-hydroxymethyl-2-methylpyrimidine + 4-Methyl-5-(2-hydroxyethyl)-thiazole + H+  (cytosol)
   Genes: WP_015729435.1 or WP_041614944.1

Aminosugar metabolism
1. UDP-N-acetyl-D-glucosamine 2-epimerase (Hydrolysis) (UAG2EMA), EC 5.1.3.7
   H2O + UDP-N-acetyl-D-glucosamine -> N-Acetyl-D-mannosamine + H+ + UDP  (cytosol)
   Genes: wecB [WP_015729441_1]

UREA CYCLE
1. Urease (UREA), EC 3.5.1.5
   2 H+ + H2O + Urea -> CO2 + 2 Ammonium  (cytosol)
   Genes: P3U61_RS01420 [WP_014612952_1] and ureG [WP_014614939_1] and WP_015728507.1 and WP_015728508.1 and WP_015728509.1 and WP_041614886.1 and WP_041614887.1